AGORA2 Paenibacillus sp HGH0039: Terpenoid backbone biosynthesis
Organism: Paenibacillus sp HGH0039
14 reactions and 11 genes.
Reactions are grouped by the subsystem they have in other AGORA2 strains.

reaction | equation | compartment | EC | gene rule | PMID
1-deoxy-D-xylulose 5-phosphate synthase | Glyceraldehyde 3-phosphate + proton + Pyruvate => Carbon dioxide + 1-deoxy-D-xylulose 5-phosphate | cytoplasm | 4.1.3.37 | HMPREF1207_RS21865 | -
1-deoxy-D-xylulose reductoisomerase, reversible | 1-deoxy-D-xylulose 5-phosphate + proton + Nicotinamide adenine dinucleotide phosphate - reduced <=> 2-C-methyl-D-erythritol 4-phosphate + Nicotinamide adenine dinucleotide phosphate | cytoplasm | 1.1.1.267 | HMPREF1207_RS03440 | -
2-C-methyl-D-erythritol 4-phosphate cytidylyltransferase | 2-C-methyl-D-erythritol 4-phosphate + CTP + proton => 4-(cytidine 5-diphospho)-2-C-methyl-D-erythritol + Diphosphate | cytoplasm | 2.7.7.60 | HMPREF1207_RS11165 | -
4-(cytidine 5-diphospho)-2-C-methyl-D-erythritol kinase | 4-(cytidine 5-diphospho)-2-C-methyl-D-erythritol + ATP => 2-phospho-4-(cytidine 5-diphospho)-2-C-methyl-D-erythritol + ADP + proton | cytoplasm | 2.7.1.148 | HMPREF1207_RS28290 | -
2-C-methyl-D-erythritol 2,4-cyclodiphosphate synthase | 2-phospho-4-(cytidine 5-diphospho)-2-C-methyl-D-erythritol => 2-C-methyl-D-erythritol 2,4-cyclodiphosphate + CMP | cytoplasm | 4.6.1.12 | HMPREF1207_RS11160 | -
2C-methyl-D-erythritol 2,4 cyclodiphosphate dehydratase | 2-C-methyl-D-erythritol 2,4-cyclodiphosphate + Nicotinamide adenine dinucleotide - reduced => 1-hydroxy-2-methyl-2-(E)-butenyl 4-diphosphate + Water + Nicotinamide adenine dinucleotide | cytoplasm | 1.17.7.1 | HMPREF1207_RS06595 | -
1-hydroxy-2-methyl-2-(E)-butenyl 4-diphosphate reductase (dmpp) | 1-hydroxy-2-methyl-2-(E)-butenyl 4-diphosphate + proton + Nicotinamide adenine dinucleotide - reduced => Dimethylallyl diphosphate + Water + Nicotinamide adenine dinucleotide | cytoplasm | 1.17.1.2 | HMPREF1207_RS18225 | -
4-hydroxy-3-methylbut-2-enyl diphosphate reductase (NADP), reversible | 1-hydroxy-2-methyl-2-(E)-butenyl 4-diphosphate + proton + Nicotinamide adenine dinucleotide phosphate - reduced <=> Dimethylallyl diphosphate + Water + Nicotinamide adenine dinucleotide phosphate | cytoplasm | 1.17.1.2 | HMPREF1207_RS18225 | -
1-hydroxy-2-methyl-2-(E)-butenyl 4-diphosphate reductase (ipdp) | 1-hydroxy-2-methyl-2-(E)-butenyl 4-diphosphate + proton + Nicotinamide adenine dinucleotide - reduced => Water + Isopentenyl diphosphate + Nicotinamide adenine dinucleotide | cytoplasm | 1.17.1.2 | HMPREF1207_RS18225 | -
geranylgeranyltranstransferase | 2-trans,6-trans,10-trans-geranylgeranyl diphosphate(3-) + Isopentenyl diphosphate => all-trans-Pentaprenyl diphosphate + Diphosphate | cytoplasm | 2.5.1.81 | HMPREF1207_RS00720 or HMPREF1207_RS19630 or HMPREF1207_RS22420 or HMPREF1207_RS22395 | -
trans-pentaprenyltranstransferase | Isopentenyl diphosphate + all-trans-Pentaprenyl diphosphate => all-trans-Hexaprenyl diphosphate + Diphosphate | cytoplasm | 2.5.1.90 | HMPREF1207_RS19630 or HMPREF1207_RS00720 or HMPREF1207_RS22420 or HMPREF1207_RS22395 | -
trans-hexaprenyltranstransferase | all-trans-Hexaprenyl diphosphate + Isopentenyl diphosphate => all-trans-Heptaprenyl diphosphate + Diphosphate | cytoplasm | 2.5.1.30 | HMPREF1207_RS00720 or HMPREF1207_RS19630 or (HMPREF1207_RS22395 and HMPREF1207_RS22420) | -
all-trans-Heptaprenyltransferase | all-trans-Heptaprenyl diphosphate + Isopentenyl diphosphate => all-trans-Octaprenyl diphosphate + Diphosphate | cytoplasm | 2.5.1.90 | HMPREF1207_RS00720 or HMPREF1207_RS19630 | -
isopentenyl-diphosphateNAD(P)+ oxidoreductase | 1-hydroxy-2-methyl-2-(E)-butenyl 4-diphosphate + proton + Nicotinamide adenine dinucleotide phosphate - reduced => Water + Isopentenyl diphosphate + Nicotinamide adenine dinucleotide phosphate | cytoplasm | 1.17.1.2 | HMPREF1207_RS18225 | -